E. coli iJR904 (bioasp/meneco-pp): Glutamate metabolism
Organism: an organism or community that the file does not name
3 reactions.
The model file names no subsystems; reactions are grouped by the subsystem or pathway that their identifiers have in BiGG, VMH, KEGG or MetaCyc, so a group may be only a fragment of its pathway.

reaction | equation | compartment | EC | gene rule | PMID
Glutamine synthetase | ATP C10H12N5O13P3 + glu-L + Ammonium → ADP C10H12N5O10P2 + H+ + Phosphate + gln-L | cytosol | 6.3.1.2 | - | -
Glutamate Decarboxylase | glu-L + H+ → CO2 + 4-Aminobutanoate | cytosol | 4.1.1.15 | - | -
Glutamate dehydrogenase (NADP) | glu-L + H2O + NADP+ ⇌ H+ + 2-Oxoglutarate + NADPH + Ammonium | cytosol | 1.4.1.13, 1.4.1.3, 1.4.1.4 | - | -